reduced_model_S1 (LewisLabUCSD/iCHO3K): EICOSANOID METABOLISM
Organism: an organism or community that the file does not name
52 reactions and 44 genes.

- 5-hydroperoxy-6-trans-8,11,14-cis-eicosatetraenoate => h2o + leukotriene a4 cytosol in the cytosol. Arachidonate 5-lipoxygenase (EC 1.13.11.34), encoded by Alox5.
- h2o + leukotriene a4 cytosol => 5,12-dihydroxy-6,8,10,14-eicosatetraenoic acid in the cytosol. Leukotriene A-4 hydrolase (EC 3.3.2.6), encoded by Lta4h.
- H+ + o2 + NADPH + 5,12-dihydroxy-6,8,10,14-eicosatetraenoic acid <=> h2o + NADP+ + w-hydroxyl leukotriene b4 in the cytosol. GapFill-R03866, encoded by LOC100755384 or LOC100761725 or LOC100773031 or LOC100773326 or LOC100774306 or LOC100774594.
- NAD+ + w-hydroxyl leukotriene b4 <=> H+ + NADH + 20-oxo-leukotriene b4 in the cytosol. Alcohol Dehydrogenase, encoded by Adhfe1 or LOC100767061 or Adh7 or Adh5 or LOC100767633.
- h2o + NAD+ + 20-oxo-leukotriene b4 <=> 2 H+ + NADH + w-carboxy leukotriene b4 in the cytosol. RE3012, encoded by Aldh9a1 or LOC100757371.
- H+ + NADPH + w-carboxy leukotriene b4 <=> NADP+ + 20-cooh-10,11-dihydro-ltb4 in the cytosol. RE3597, no gene assigned.
- 10,11-dihydro-20-trihydroxy-leukotriene b4 <=> H+ + h2o + 20-cooh-10,11-dihydro-ltb4 in the cytosol. RE3437, no gene assigned.
- NAD+ + 5,12-dihydroxy-6,8,10,14-eicosatetraenoic acid <=> H+ + NADH + 12-oxo-leukotriene b4 in the cytosol. RE3010, encoded by Chcr2 or LOC100752270 or Chcr1 or Cbr3.
- H+ + NADPH + 12-oxo-leukotriene b4 <=> NADP+ + 10,11-dihydro-12-oxo-ltb4 in the cytosol. RE3430, no gene assigned.
- H+ + NADPH + 10,11-dihydro-12-oxo-ltb4 <=> NADP+ + 10,11-dihydro-leukotriene b4 in the cytosol. RE3432, encoded by Chcr2 or LOC100752270 or Chcr1 or Cbr3.
- 10,11-dihydro-leukotriene b4 <=> 10,11-dihydro-12-epi-leukotriene b4 in the cytosol. RE3431, no gene assigned.
- H+ + o2 + NADPH + 10,11-dihydro-12-epi-leukotriene b4 => h2o + NADP+ + 20-oh-10,11-dihydro-leukotriene b4 in the cytosol. RE3434, no gene assigned.
- H+ + o2 + NADPH + 20-oh-10,11-dihydro-leukotriene b4 => h2o + NADP+ + 10,11-dihydro-20-dihydroxy-ltb4 in the cytosol. RE3436, no gene assigned.
- H+ + o2 + NADPH + 10,11-dihydro-20-dihydroxy-ltb4 => h2o + NADP+ + 10,11-dihydro-20-trihydroxy-leukotriene b4 in the cytosol. RE3435, no gene assigned.
- NADP+ + 10,11-dihydro-12-epi-leukotriene b4 <=> H+ + NADPH + 10,11-dihydro-12-oxo-ltb4 in the cytosol. Carbonyl Reductase (NADPH), encoded by LOC100771290 or Cbr3.
- NADP+ + 5,12-dihydroxy-6,8,10,14-eicosatetraenoic acid => H+ + NADPH + 12-oxo-leukotriene b4 in the cytosol. NADP-Dependent Leukotriene B4 12-Hydroxydehydrogenase, encoded by Ptgr1.
- 2 o2 + arachidonic acid => prostaglandin-g2 in the endoplasmic reticulum. Prostaglandin-Endoperoxide Synthase, encoded by Ptgs2 or Ptgs1.
- 2 H+ + prostaglandin-g2 => h2o + prostaglandin h2 in the endoplasmic reticulum. Prostaglandin-Endoperoxide Synthase, encoded by Ptgs2 or Ptgs1.
- prostaglandin h2 => thromboxane a2 in the endoplasmic reticulum. Thromboxane-A synthase (EC 5.3.99.5), encoded by Tbxas1.
- h2o + thromboxane a2 <=> thromboxane b2 in the endoplasmic reticulum. Formation of Thromboxane B2, encoded by Slc27a5.
- 2 o2 + dihomo-gamma-linolenic acid (n-6) => prostaglandin g1 in the cytosol. Prostaglandin-Endoperoxide Synthase, encoded by Ptgs2 or Ptgs1.
- reduced glutathione + leukotriene a4 cytosol => leukotriene c4 er in the endoplasmic reticulum. Leukotriene C4 synthase (EC 4.4.1.20), encoded by Mgst2 or Mgst3 or Mgst1.
- h2o + leukotriene c4 er <=> l-glutamate(1-) + leukotriene d4 er in the endoplasmic reticulum. Gamma-glutamyltransferase 5 (EC 3.4.19.14), encoded by Ggt5.
- H+ + 2 o2 + NADPH + arachidonic acid => h2o + NADP+ + prostaglandin h2 in the cytosol. Prostaglandin G/H synthase, encoded by Ptgs2 or Ptgs1.
- prostaglandin h2 => prostaglandin e2 in the cytosol. Prostaglandin-E Synthase (EC 5.3.99.3), encoded by Ptges3.
- H+ + NADPH + prostaglandin e2 => NADP+ + prostaglandin f2alpha in the cytosol. Carbonyl reductase [NADPH] 1 (EC 1.1.1.189), encoded by Chcr2 or LOC100752270 or Chcr1 or LOC100753466.
- NAD+ + prostaglandin f2alpha => H+ + NADH + prostaglandin h2 in the cytosol. HMR 1325, no gene assigned.
- H+ + prostaglandin e2 <=> h2o + prostaglandin-b2 in the cytosol. RE2069, no gene assigned.
- H+ + prostaglandin e2 <=> h2o + prostaglandin-b2 in the cytosol. Prostaglandin-E2 Synthase, encoded by Ptgs2 or Ptgs1.
- h2o + prostaglandin a2 <=> prostaglandin e2 in the cytosol. Prostaglandin A2 synthase, encoded by Rpp14 or Scarf2.
- 2 o2 + H+ + NADPH + arachidonic acid => h2o + NADP+ + prostaglandin h2 in the endoplasmic reticulum. Prostaglandin G/H synthase, encoded by Ptgs2 or Ptgs1.
- NAD+ + leukotriene b4(1-) <=> H+ + NADH + 12-oxo-leukotriene b4 in the mitochondrion. RE3010, encoded by LOC100771290.
- H+ + NADPH + 10,11-dihydro-12-oxo-ltb4 <=> NADP+ + 10,11-dihydro-12-epi-leukotriene b4 in the mitochondrion. RE3432, encoded by LOC100771290.
- CoA + atp c10h12n5o13p3 + 10,11-dihydro-12-epi-leukotriene b4 <=> amp c10h12n5o7p + diphosphate + 10,11-dihydro-ltb4-coa in the mitochondrion. RE3446, encoded by Acsl6 or Acsl5 or Acsl3 or Acsl1 or Acsl4.
- CoA + atp c10h12n5o13p3 + 10,11-dihydro-leukotriene b4 <=> amp c10h12n5o7p + diphosphate + 10,11-dihydro-ltb4-coa in the mitochondrion. Long-Chain-Fatty-Acid Coenzyme A Ligase, encoded by Acsl4 or Acsbg1 or Acsl3 or Acsbg2 or Slc27a2 or Acsl1 or Acsl6 or Acsl5.
- H+ + NADPH + 10,11-dihydro-12-oxo-ltb4 <=> NADP+ + 10,11-dihydro-12-epi-leukotriene b4 in the peroxisome. RE3432, encoded by LOC100771290.
- CoA + atp c10h12n5o13p3 + 10,11-dihydro-12-epi-leukotriene b4 <=> diphosphate + amp c10h12n5o7p + 10,11-dihydro-ltb4-coa in the peroxisome. RE3446, encoded by Acsl6 or Acsl3 or Acsl1 or Acsl4 or Slc27a2 or Acsl5.
- CoA + atp c10h12n5o13p3 + 10,11-dihydro-leukotriene b4 <=> diphosphate + amp c10h12n5o7p + 10,11-dihydro-ltb4-coa in the peroxisome. Long-Chain-Fatty-Acid Coenzyme A Ligase, encoded by Acsl4 or Acsbg1 or Acsl3 or Acsbg2 or Slc27a2 or Acsl1 or Acsl6 or Acsl5.
- o2 + 5,8,11,14,17-eicosapentenoic acid => 5-hydroperoxy-epa in the cytosol. RE3485, no gene assigned.
- 2 H+ + 5-hydroperoxy-epa <=> h2o + 5-hepe; 5-hydroxyeicosapentaenoate in the cytosol. RE3493, no gene assigned.
- pgh3 <=> prostaglandin e3 in the cytosol. RE3496, no gene assigned.
- prostaglandin h3 <=> prostaglandin e3 in the cytosol. Prostaglandin-E Synthase, no gene assigned.
- pgh3 <=> prostaglandin e3 in the nucleus. RE3496, encoded by Ptges3.
- prostaglandin h1 <=> prostaglandin e1 in the cytosol. RE3587, no gene assigned.
- prostaglandin e1 <=> h2o + prostaglandin a1 in the cytosol. Prostaglandin-E1 Synthase, encoded by Rpp14 or Scarf2.
- prostaglandin a1 <=> prostaglandin c1 in the cytosol. Prostaglandin-A1 Delta-Isomerase, no gene assigned.
- prostaglandin c1 <=> prostaglandin-b1 in the cytosol. Prostaglandin-C1 Delta-Isomerase, no gene assigned.
- NADP+ + leukotriene b4(1-) => H+ + NADPH + 12-oxo-leukotriene b4 in the mitochondrion. Carbonyl Reductase (NADPH), encoded by Cbr3.
- H+ + NADPH + 10,11-dihydro-12-oxo-ltb4 => NADP+ + 10,11-dihydro-leukotriene b4 in the mitochondrion. Carbonyl Reductase (NADPH), encoded by Cbr3.
- H+ + NADPH + 10,11-dihydro-12-oxo-ltb4 => NADP+ + 10,11-dihydro-leukotriene b4 in the peroxisome. Carbonyl Reductase (NADPH), encoded by Cbr3.
- 2 H+ + 2 o2 + NADPH + 5,8,11,14,17-eicosapentenoic acid => h2o + NADP+ + prostaglandin h3 in the cytosol. Prostaglandin-Endoperoxide Synthase, encoded by Ptgs2 or Ptgs1.
- NAD+ + thromboxane-b2 => H+ + NADH + 11-Dehydro-thromboxane B2 in the cytosol. NAD Dependent 11-Hydroxythromboxane B2 Dehydrogenase, encoded by LOC100757658 or Aldh7a1 or Aldh9a1 or Aldh1b1.